One subsystem of AGORA2 Veillonella parvula ATCC 17745, a genome-scale metabolic model of Veillonella parvula ATCC 17745, version 2.01: 22 reactions and 30 genes.

1. alcohol dehydrogenase (ethanol), EC 1.1.1.1, 1.1.1.71
   Ethanol + NAD+ ⇌ Acetaldehyde + H+ + NADH  (cytosol)
   Genes: (WP_004694970.1 or HMPREF1035_RS05205) or (HMPREF1035_RS05205 or WP_004694970.1)

2. Aldehyde Dehydrogenase (Acetaldehyde, NAD), EC 1.2.1.3, 1.2.1.5
   Acetaldehyde + H2O + NAD+ → Acetate + 2 H+ + NADH  (cytosol)
   Genes: WP_004695312.1

3. aldehyde dehydrogenase D glyceraldehyde NAD
   D-Glyceraldehyde + H2O + NAD+ → D-glycerate + 2 H+ + NADH  (cytosol)
   Genes: WP_004695312.1

4. Enolase, EC 4.2.1.11
   D-Glycerate 2-phosphate ⇌ H2O + Phosphoenolpyruvate  (cytosol)
   Genes: 686660.3.1612_3.peg

5. Pyruvate Kinase, EC 2.7.1.40
   ADP + H+ + Phosphoenolpyruvate → ATP + Pyruvate  (cytosol)
   Genes: 686660.3.1193_36.peg

6. L-Lactate Dehydrogenase, EC 1.1.1.27
   L-lactate + NAD+ ⇌ H+ + NADH + Pyruvate  (cytosol)
   Genes: (HMPREF1035_RS06675 or WP_004695406.1) or (HMPREF1035_RS06675 or WP_004695406.1)

7. phosphoenolpyruvate synthase, EC 2.7.9.2
   ATP + H2O + Pyruvate → AMP + 2 H+ + Phosphoenolpyruvate + phosphate  (cytosol)
   Genes: WP_004696097.1 or HMPREF1035_RS08355

8. fructose-1-phosphate kinase, EC 2.7.1.56
   ATP + D-Fructose 1-phosphate → ADP + D-Fructose 1,6-bisphosphate + H+  (cytosol)
   Genes: unknown gene and (HMPREF1035_RS05545 or WP_004695028.1)

9. Fructose-Bisphosphate Aldolase, EC 4.1.2.13
   D-Fructose 1,6-bisphosphate ⇌ Dihydroxyacetone phosphate + Glyceraldehyde 3-phosphate  (cytosol)
   Genes: 686660.3.1674_5.peg

10. Triose-Phosphate Isomerase, EC 5.3.1.1
   Dihydroxyacetone phosphate ⇌ Glyceraldehyde 3-phosphate  (cytosol)
   Genes: 686660.3.1614_45.peg

11. Glyceraldehyde-3-Phosphate Dehydrogenase, EC 1.2.1.12, 1.2.1.59
   Glyceraldehyde 3-phosphate + NAD+ + phosphate ⇌ 3-Phospho-D-glyceroyl phosphate + H+ + NADH  (cytosol)
   Genes: 686660.3.1616_11.peg

12. Phosphoglycerate Kinase, EC 2.7.2.3
   3-Phospho-D-glycerate + ATP ⇌ 3-Phospho-D-glyceroyl phosphate + ADP  (cytosol)
   Genes: 686660.3.1615_30.peg

13. Fructose-Bisphosphatase, EC 3.1.3.11
   D-Fructose 1,6-bisphosphate + H2O → D-Fructose 6-phosphate + phosphate  (cytosol)
   Genes: 686660.3.1269_10.peg

14. beta-D-Glucose 6-phosphate ketol-isomerase, EC 5.3.1.9
   beta-D-glucose 6-phosphate ⇌ D-Fructose 6-phosphate  (cytosol)
   Genes: HMPREF1035_RS01375 or WP_004693356.1

15. Phosphofructokinase, EC 2.7.1.11
   ATP + D-Fructose 6-phosphate → ADP + D-Fructose 1,6-bisphosphate + H+  (cytosol)
   Genes: 686660.3.1598_22.peg

16. Glucose-6-Phosphate Isomerase, EC 5.3.1.9
   D-Glucose 6-phosphate ⇌ D-Fructose 6-phosphate  (cytosol)
   Genes: 686660.3.265_27.peg

17. pyruvate dehydrogenase (dihydrolipoamide dehydrogenase), EC 1.8.1.4
   dihydrolipoamide + NAD+ → H+ + lipoamide + NADH  (cytosol)
   Genes: (HMPREF1035_RS00320 or WP_004692961.1) or HMPREF1035_RS07050

18. 3-Phospho-D-erythronate hydro-lyase
   3-Phospho-D-erythronate ⇌ H2O + Phosphoenol-4-deoxy-3-tetrulosonate  (cytosol)
   Genes: WP_004693705.1 or HMPREF1035_RS02205

19. Phosphofructokinase, EC 2.7.1.11
   ATP + D-Tagatose 6-phosphate → ADP + H+ + D-Tagatose 1,6-biphosphate  (cytosol)
   Genes: (unknown gene and (HMPREF1035_RS05545 or WP_004695028.1)) or (WP_071587114.1 or HMPREF1035_RS08430) or WP_004695055.1

20. Phosphoglycerate Mutase, EC 5.4.2.1, 5.4.2.11, 5.4.2.12
   D-Glycerate 2-phosphate ⇌ 3-Phospho-D-glycerate  (cytosol)
   Genes: 686660.3.1613_34.peg

21. Phosphoglucomutase, EC 5.4.2.2, 5.4.2.5, 5.4.2.8
   D-Glucose 1-phosphate ⇌ D-Glucose 6-phosphate  (cytosol)
   Genes: HMPREF1035_RS05690

22. alpha-D-Glucose 6-phosphate ketol-isomerase, EC 5.3.1.9
   D-Glucose 6-phosphate ⇌ beta-D-glucose 6-phosphate  (cytosol)
   Genes: HMPREF1035_RS01375 or WP_004693356.1

Genes: WP_004694970.1, HMPREF1035_RS05205, WP_004695312.1, 686660.3.1612_3.peg, 686660.3.1674_5.peg, 686660.3.1269_10.peg, HMPREF1035_RS05545, WP_004695028.1, HMPREF1035_RS01375, WP_004693356.1, 686660.3.1616_11.peg, HMPREF1035_RS06675, WP_004695406.1, HMPREF1035_RS00320, WP_004692961.1, HMPREF1035_RS07050, WP_004693705.1, HMPREF1035_RS02205, 686660.3.1598_22.peg, WP_071587114.1, HMPREF1035_RS08430, WP_004695055.1, 686660.3.265_27.peg, 686660.3.1615_30.peg, 686660.3.1613_34.peg, HMPREF1035_RS05690, WP_004696097.1, HMPREF1035_RS08355, 686660.3.1193_36.peg, 686660.3.1614_45.peg

Subsystem: Glycolysis/gluconeogenesis